One subsystem of bin28.mdl (vicru93/Community-scale-metabolic-modelling-in-AD), a genome-scale metabolic model of an organism or community that the file does not name: 10 reactions and 19 genes.
The model file names no subsystems; reactions are grouped by the subsystem or pathway that their identifiers have in BiGG, VMH, KEGG or MetaCyc, so a group may be only a fragment of its pathway.

1. Pyruvate:carbon-dioxide ligase (ADP-forming), EC 6.4.1.1
   ATP + Pyruvate + H2CO3 ⇌ ADP + Phosphate + Oxaloacetate + H+  (cytosol)
   Genes: bin28.fa_assembly.RAST.CDS.929 and bin28.fa_assembly.RAST.CDS.929_mRNA

2. (S)-malate:NAD+ oxidoreductase, EC 1.1.1.299, 1.1.1.37
   NAD + L-Malate ⇌ NADH + Oxaloacetate + H+  (cytosol)
   Genes: bin28.fa_assembly.RAST.CDS.1762_mRNA and bin28.fa_assembly.RAST.CDS.1762

3. Succinate:CoA ligase (ADP-forming), EC 6.2.1.5
   ATP + CoA + Succinate ⇌ ADP + Phosphate + Succinyl-CoA  (cytosol)
   Genes: bin28.fa_assembly.RAST.CDS.2210_mRNA and bin28.fa_assembly.RAST.CDS.2210

4. succinyl-CoA:enzyme N6-(dihydrolipoyl)lysine S-succinyltransferase, EC 2.3.1.61
   Succinyl-CoA + Dihydrolipoamide ⇌ CoA + S-Succinyldihydrolipoamide  (cytosol)
   Genes: bin28.fa_assembly.RAST.CDS.190_mRNA and bin28.fa_assembly.RAST.CDS.190

5. 3-Carboxy-1-hydroxypropyl-ThPP:lipoamde, EC 1.2.4.2
   Lipoamide + 3-Carboxy-1-hydroxypropyl-ThPP ⇌ TPP + S-Succinyldihydrolipoamide  (cytosol)
   Genes: bin28.fa_assembly.RAST.CDS.189_mRNA and bin28.fa_assembly.RAST.CDS.189

6. 2-Oxoglutarate:Thiamin diphosphate 2-oxidoreductase(decarboxylating, EC 1.2.4.2
   2-Oxoglutarate + TPP + H+ → CO2 + 3-Carboxy-1-hydroxypropyl-ThPP  (cytosol)
   Genes: bin28.fa_assembly.RAST.CDS.189_mRNA and bin28.fa_assembly.RAST.CDS.189

7. (S)-malate hydro-lyase (fumarate-forming), EC 4.2.1.2
   L-Malate ⇌ H2O + Fumarate  (cytosol)
   Genes: bin28.fa_assembly.RAST.CDS.1582 and bin28.fa_assembly.RAST.CDS.1582_mRNA

8. isocitrate hydro-lyase (cis-aconitate-forming), EC 4.2.1.3
   Isocitrate ⇌ H2O + cis-Aconitate  (cytosol)
   Genes: bin28.fa_assembly.RAST.CDS.842_mRNA and bin28.fa_assembly.RAST.CDS.842

9. citrate hydro-lyase (cis-aconitate-forming), EC 4.2.1.3, 4.2.1.4
   Citrate ⇌ H2O + cis-Aconitate  (cytosol)
   Genes: bin28.fa_assembly.RAST.CDS.842_mRNA and bin28.fa_assembly.RAST.CDS.842

10. 2-oxoglutarate:ferredoxin oxidoreductase (decarboxylating), EC 1.2.7.3
   CoA + 2-Oxoglutarate + 2 Oxidizedferredoxin → CO2 + H+ + Succinyl-CoA + 2 Reducedferredoxin  (cytosol)
   Genes: bin28.fa_assembly.RAST.CDS.1402 and bin28.fa_assembly.RAST.CDS.854 and bin28.fa_assembly.RAST.CDS.1775 and bin28.fa_assembly.RAST.CDS.1776 and bin28.fa_assembly.RAST.CDS.1401

Genes: bin28.fa_assembly.RAST.CDS.189_mRNA, bin28.fa_assembly.RAST.CDS.189, bin28.fa_assembly.RAST.CDS.929, bin28.fa_assembly.RAST.CDS.929_mRNA, bin28.fa_assembly.RAST.CDS.190_mRNA, bin28.fa_assembly.RAST.CDS.190, bin28.fa_assembly.RAST.CDS.1762_mRNA, bin28.fa_assembly.RAST.CDS.1762, bin28.fa_assembly.RAST.CDS.2210_mRNA, bin28.fa_assembly.RAST.CDS.2210, bin28.fa_assembly.RAST.CDS.1582, bin28.fa_assembly.RAST.CDS.1582_mRNA, bin28.fa_assembly.RAST.CDS.842_mRNA, bin28.fa_assembly.RAST.CDS.842, bin28.fa_assembly.RAST.CDS.1402, bin28.fa_assembly.RAST.CDS.854, bin28.fa_assembly.RAST.CDS.1775, bin28.fa_assembly.RAST.CDS.1776, bin28.fa_assembly.RAST.CDS.1401

Subsystem: Citrate cycle (TCA cycle)